AGORA 1.03 Lactobacillus johnsonii DPC 6026: Cholesterol metabolism
Organism: Lactobacillus johnsonii DPC 6026
5 reactions and 2 genes.

1. Dimethylallyltranstransferase (DMATT), EC 2.5.1.1
   Dimethylallyl diphosphate + Isopentenyl diphosphate → Geranyl diphosphate + Diphosphate  (cytosol)

2. Geranyltranstransferase (GRTT), EC 2.5.1.10
   Geranyl diphosphate + Isopentenyl diphosphate → Farnesyl diphosphate + Diphosphate  (cytosol)

3. Farnesyltranstransferase (FRTT), EC 2.5.1.29
   Farnesyl diphosphate + Isopentenyl diphosphate → 2-trans,6-trans,10-trans-geranylgeranyl diphosphate(3-) + Diphosphate  (cytosol)
   Genes: 909954.6.peg.411

4. Farnesyltranstransferase (Trans, Trans, Cis-Geranylgeranyl Diphosphate-Generating) (FT), EC 2.5.1.-
   Farnesyl diphosphate + Isopentenyl diphosphate → Diphosphate + trans,trans,cis-Geranylgeranyl diphosphate  (cytosol)
   Genes: 909954.6.peg.771

5. (R)-Mevalonate:NADP+ Oxidoreductase (Coa Acylating) (r0488)
   Coenzyme A + (R)-mevalonate + 2 Nicotinamide adenine dinucleotide phosphate ⇌ 2 proton + Hydroxymethylglutaryl-CoA + 2 Nicotinamide adenine dinucleotide phosphate - reduced  (cytosol)